Organism: Rattus norvegicus
Category: Metabolic

## Steps
1. NADH + Dihydroxyacetone phosphate + Hydrogen Ion => NAD + Glycerol 3-phosphate; catalyst: Glycerol-3-phosphate dehydrogenase [NAD(+)], cytoplasmic (Gpd1l)
2. Heneicosanoyl-CoA + Glycerol 3-phosphate => Coenzyme A + LPA(21:0/0:0); catalyst: Glycerol-3-phosphate acyltransferase 2, mitochondrial (Gpat2)
3. Transport: LPA(21:0/0:0) [Mitochondrial Outer Membrane] => LPA(21:0/0:0) [Endoplasmic Reticulum Membrane]
4. LPA(21:0/0:0) + Pentadecanoyl-CoA => Coenzyme A + PA(21:0/15:0); catalyst: 1-acylglycerol-3-phosphate O-acyltransferase 1
5. Water + PA(21:0/15:0) => DG(21:0/15:0/0:0) + Phosphate; catalyst: Lipin 2
6. DG(21:0/15:0/0:0) + Isoeicosanoyl-CoA => Coenzyme A + TG(21:0/15:0/i-20:0); catalyst: Diacylglycerol O-acyltransferase (Dgat1)

## Linked pathways
Glycolysis via Dihydroxyacetone phosphate

## Proteins
Glycerol-3-phosphate dehydrogenase [NAD(+)] (Gpd1l, D3ZAP9); Glycerol-3-phosphate acyltransferase 2, mitochondrial (Gpat2, D3ZI76); 1-acylglycerol-3-phosphate O-acyltransferase 1; Lipin 2; Diacylglycerol O-acyltransferase 1 (Dgat1, Q9ERM3)

## Metabolites
Coenzyme A; DG(21:0/15:0/0:0); Dihydroxyacetone phosphate; Glycerol 3-phosphate; Heneicosanoyl-CoA; Hydrogen Ion; Isoeicosanoyl-CoA; LPA(21:0/0:0); NAD; NADH; PA(21:0/15:0); Pentadecanoyl-CoA; Phosphate; TG(21:0/15:0/i-20:0); Water

## Summary
A triglyceride (TG, triacylglycerol, TAG, or triacylglyceride) is an ester derived from glycerol and three fatty acids. Triglycerides are the main constituents of body fat in humans and other animals, as well as vegetable fat. They are also present in the blood to enable the bidirectional transference of adipose fat and blood glucose from the liver, and are a major component of human skin oils (Wikipedia). De novo biosynthesis of triglycerides is also known as the phosphatidic acid pathway, and it is mainly associated with the liver and adipose tissue. All membrane-localized enzymes are coloured dark green in the image. First, dihydroxyacetone phosphate (or glycerone phosphate) from glycolysis is used by the cytosolic enzyme glycerol-3-phosphate dehydrogenase [NAD(+)] to synthesize sn-glycerol 3-phosphate. Second, the mitochondrial outer membrane enzyme glycerol-3-phosphate acyltransferase esterifies an acyl-group to the sn-1 position of sn-glycerol 3-phosphate to form 1-acyl-sn-glycerol 3-phosphate (lysophosphatidic acid or LPA). The next three steps are localized to the endoplasmic reticulum membrane. The enzyme 1-acyl-sn-glycerol-3-phosphate acyltransferase converts LPA into phosphatidic acid (1,2-diacyl-sn-glycerol 3-phosphate) by esterifying an acyl-group to the sn-2 position of the glycerol backbone. Next, magnesium-dependent phosphatidate phosphatase catalyzes the conversion of phosphatidic acid into diacylglycerol. Last, the enzyme diacylglycerol O-acyltransferase synthesizes triacylglycerol from diacylglycerol and a fatty acyl-CoA.

Pathway: De Novo Triacylglycerol Biosynthesis TG(21:0/15:0/i-20:0) (SMP0105794, PW106835)